One subsystem of Pseudomonas putida KT2440 (jmcamza/biotech-strains-gems), a genome-scale metabolic model of Pseudomonas putida KT2440: 8 reactions and 18 genes.
The model file names no subsystems; reactions are grouped by the subsystem or pathway that their identifiers have in BiGG, VMH, KEGG or MetaCyc, so a group may be only a fragment of its pathway.

reaction | equation | compartment | EC | gene rule | PMID
Glycolaldehyde dehydrogenase | Glycolaldehyde + H2O + Nicotinamide adenine dinucleotide => Glycolate + 2 H+ + Nicotinamide adenine dinucleotide - reduced | cytosol | 1.2.1.21 | NP_745782.1 | -
2-amino-4-hydroxy-6-hydroxymethyldihydropteridine diphosphokinase | ATP + 2 Amino 4 hydroxy 6 hydroxymethyl 7 8 dihydropteridine => AMP + H+ + 2 Amino 4 hydroxy 6 hydroxymethyl 7 8 dihydropteridine diphosphate C7H8N5O8P2 | cytosol | - | NP_742560.1 or NP_746807.1 | -
Dihydropteroate synthase | 4-Aminobenzoate + 2 Amino 4 hydroxy 6 hydroxymethyl 7 8 dihydropteridine diphosphate C7H8N5O8P2 => Dihydropteroate + Diphosphate | cytosol | 2.5.1.15 | NP_742560.1 or NP_746825.1 | -
Formyltetrahydrofolate deformylase | 10-Formyltetrahydrofolate + H2O => Formate + H+ + 5,6,7,8-Tetrahydrofolate | cytosol | 3.5.1.10 | NP_742494.1 or NP_743526.1 or NP_744095.1 | -
Glycine Cleavage System | Glycine + Nicotinamide adenine dinucleotide + 5,6,7,8-Tetrahydrofolate => CO2 + 5,10-Methylenetetrahydrofolate + Nicotinamide adenine dinucleotide - reduced + Ammonium | cytosol | 2.1.2.10 | (NP_743147.1 and NP_743149.1 and NP_743150.1 and NP_746304.1) or (NP_746304.1 and NP_747293.1 and NP_747294.1 and NP_747295.1) | -
Methylenetetrahydrofolate dehydrogenase (NADP) | 5,10-Methylenetetrahydrofolate + Nicotinamide adenine dinucleotide phosphate <=> 5,10-Methenyltetrahydrofolate + Nicotinamide adenine dinucleotide phosphate - reduced | cytosol | 1.5.1.5 | NP_744097.1 or NP_744414.1 | -
Methenyltetrahydrofolate cyclohydrolase | H2O + 5,10-Methenyltetrahydrofolate <=> 10-Formyltetrahydrofolate + H+ | cytosol | 3.5.4.9 | NP_744097.1 or NP_744414.1 | -
5 10 methylenetetrahydrofolatereductase  NADPH | 2 H+ + 5,10-Methylenetetrahydrofolate + Nicotinamide adenine dinucleotide phosphate - reduced => 5-Methyltetrahydrofolate + Nicotinamide adenine dinucleotide phosphate | cytosol | 1.5.1.20 | NP_744920.1 or NP_747079.1 | -

Genes: NP_742560.1, NP_746825.1, NP_742494.1, NP_743526.1, NP_744095.1, NP_745782.1, NP_743147.1, NP_743149.1, NP_743150.1, NP_746304.1, NP_747293.1, NP_747294.1, NP_747295.1, NP_746807.1, NP_744097.1, NP_744414.1, NP_744920.1, NP_747079.1

Subsystem: Folate Metabolism